BiGGr 562_19131: Transport, Outer Membrane Porin (part 2 of 2)
Organism: Escherichia coli (genome 562.19131)
268 reactions and 8 genes.
The model file names no subsystems; reactions are grouped by the subsystem or pathway that their identifiers have in BiGG, VMH, KEGG or MetaCyc, so a group may be only a fragment of its pathway.

135. N-Acetyl-D-glucosamine transport via diffusion (extracellular to periplasm) (ACGAtex)
   N-acetyl-D-glucosamine [extracellular space] <-> N-acetyl-D-glucosamine [periplasm]
   Genes: OLBINIAE_03884 or OLBINIAE_03077 or OLBINIAE_02561 or OLBINIAE_01712

136. L-methionine transport via diffusion (extracellular to periplasm) (METtex)
   L-methionine [extracellular space] <-> L-methionine [periplasm]
   Genes: OLBINIAE_03884 or OLBINIAE_03077 or OLBINIAE_02561 or OLBINIAE_01712

137. mannitol transport via diffusion (extracellular to periplasm) (MNLtex)
   D-mannitol [extracellular space] <-> D-mannitol [periplasm]
   Genes: OLBINIAE_02561 or OLBINIAE_01712 or OLBINIAE_03884 or OLBINIAE_03077

138. glucose 6-phosphate transport via diffusion (extracellular to periplasm) (G6Ptex)
   D-glucopyranose 6-phosphate(2-) [extracellular space] <-> D-glucopyranose 6-phosphate(2-) [periplasm]
   Genes: OLBINIAE_03884 or OLBINIAE_03077 or OLBINIAE_02561 or OLBINIAE_01712

139. sodium transport via diffusion (extracellular to periplasm) (NAtex)
   sodium(1+) [extracellular space] <-> sodium(1+) [periplasm]
   Genes: OLBINIAE_03884 or OLBINIAE_03077 or OLBINIAE_02561 or OLBINIAE_01712

140. molybdate transport via diffusion (extracellular to periplasm) (MOBDtex)
   molybdate [extracellular space] <-> molybdate [periplasm]
   Genes: OLBINIAE_03884 or OLBINIAE_03077 or OLBINIAE_02561 or OLBINIAE_01712

141. nickel transport via diffusion (extracellular to periplasm) (NI2tex)
   nickel(2+) [extracellular space] <-> nickel(2+) [periplasm]
   Genes: OLBINIAE_03884 or OLBINIAE_03077 or OLBINIAE_02561 or OLBINIAE_01712

142. Nicotinic acid transport via diffusion (extracellular to periplasm) (NACtex)
   nicotinate [extracellular space] <-> nicotinate [periplasm]
   Genes: OLBINIAE_03884 or OLBINIAE_03077 or OLBINIAE_02561 or OLBINIAE_01712

143. ammonia transport via diffusion (extracellular to periplasm) (NH4tex)
   ammonium [extracellular space] <-> ammonium [periplasm]
   Genes: OLBINIAE_02561 or OLBINIAE_01712 or OLBINIAE_03884 or OLBINIAE_03077

144. hydrogen peroxide transport via diffusion (external) (H2O2tex)
   hydrogen peroxide [extracellular space] <-> hydrogen peroxide [periplasm]
   Genes: OLBINIAE_03884 or OLBINIAE_03077 or OLBINIAE_02561 or OLBINIAE_01712

145. adenine transport via diffusion (extracellular to periplasm) (ADEtex)
   adenine [extracellular space] <-> adenine [periplasm]
   Genes: OLBINIAE_03884 or OLBINIAE_03077 or OLBINIAE_02561 or OLBINIAE_01712

146. arsenite transport via diffusion (extracellular to periplasm) (ASO3tex)
   arsenite(3-) [extracellular space] <-> arsenite(3-) [periplasm]
   Genes: OLBINIAE_03884 or OLBINIAE_03077 or OLBINIAE_02561 or OLBINIAE_01712

147. agmatine transport via diffusion (extracellular to periplasm) (AGMtex)
   agmatinium(2+) [extracellular space] <-> agmatinium(2+) [periplasm]
   Genes: OLBINIAE_03884 or OLBINIAE_03077 or OLBINIAE_02561 or OLBINIAE_01712

148. L-alanine transport via diffusion (extracellular to periplasm) (ALAtex)
   L-alanine [extracellular space] <-> L-alanine [periplasm]
   Genes: OLBINIAE_03884 or OLBINIAE_02561 or OLBINIAE_01712 or OLBINIAE_03077

149. beta-alanine transport via diffusion (extracellular to periplasm) (BALAtex)
   beta-alanine [extracellular space] <-> beta-alanine [periplasm]
   Genes: OLBINIAE_03884 or OLBINIAE_03077 or OLBINIAE_02561 or OLBINIAE_01712

150. D-Alanine transport via diffusion (extracellular to periplasm) (DALAtex)
   D-alanine [extracellular space] <-> D-alanine [periplasm]
   Genes: OLBINIAE_03884 or OLBINIAE_03077 or OLBINIAE_02561 or OLBINIAE_01712

151. 2-O-alpha-mannosyl-D-glycerate transport via diffusion (extracellular to periplasm) (MANGLYCtex)
   2-(alpha-D-mannosyl)-D-glycerate [extracellular space] <-> 2-(alpha-D-mannosyl)-D-glycerate [periplasm]
   Genes: OLBINIAE_03884 or OLBINIAE_03077 or OLBINIAE_02561 or OLBINIAE_01712

152. AMP transport via diffusion (extracellular to periplasm) (AMPtex)
   adenosine 5'-monophosphate(2-) [extracellular space] <-> adenosine 5'-monophosphate(2-) [periplasm]
   Genes: OLBINIAE_01712 or OLBINIAE_03884 or OLBINIAE_03077 or OLBINIAE_02561

153. D-fructuronate transport via diffusion (extracellular) (FRUURtex)
   D-fructofuranuronate [extracellular space] <-> D-fructofuranuronate [periplasm]
   Genes: OLBINIAE_03884 or OLBINIAE_03077 or OLBINIAE_02561 or OLBINIAE_01712

154. L-arabinose transport via diffusion (extracellular to periplasm) (ARBtex)
   aldehydo-L-arabinose [extracellular space] <-> aldehydo-L-arabinose [periplasm]
   Genes: OLBINIAE_03884 or OLBINIAE_03077 or OLBINIAE_02561 or OLBINIAE_01712

155. L-arginine transport via diffusion (extracellular to periplasm) (ARGtex)
   L-argininium(1+) [extracellular space] <-> L-argininium(1+) [periplasm]
   Genes: OLBINIAE_03884 or OLBINIAE_03077 or OLBINIAE_02561 or OLBINIAE_01712

156. L-ascorbate transport via diffusion (extracellular to periplasm) (ASCBtex)
   L-ascorbic acid [extracellular space] <-> L-ascorbic acid [periplasm]
   Genes: OLBINIAE_03884 or OLBINIAE_03077 or OLBINIAE_02561 or OLBINIAE_01712

157. D-glycerate transport via diffusion (extracellular to periplasm) (GLYCAtex)
   D-glycerate [extracellular space] <-> D-glycerate [periplasm]
   Genes: OLBINIAE_03884 or OLBINIAE_03077 or OLBINIAE_02561 or OLBINIAE_01712

158. Butyrate transport via diffusion (extracellular to periplasm) (BUTtex)
   butyrate [extracellular space] <-> butyrate [periplasm]
   Genes: OLBINIAE_03884 or OLBINIAE_03077 or OLBINIAE_02561 or OLBINIAE_01712

159. choline transport via diffusion (extracellular to periplasm) (CHLtex)
   choline [extracellular space] <-> choline [periplasm]
   Genes: OLBINIAE_03884 or OLBINIAE_03077 or OLBINIAE_02561 or OLBINIAE_01712

160. S-methyl-L-methionine transport via diffusion (extracellular to periplasm) (MMETtex)
   S-methyl-L-methionine [extracellular space] <-> S-methyl-L-methionine [periplasm]
   Genes: OLBINIAE_03884 or OLBINIAE_03077 or OLBINIAE_02561 or OLBINIAE_01712

161. iron (III) transport via diffusion (extracellular to periplasm) (FE3tex)
   iron(3+) [extracellular space] <-> iron(3+) [periplasm]
   Genes: OLBINIAE_03884 or OLBINIAE_03077 or OLBINIAE_02561 or OLBINIAE_01712

162. magnesium (Mg+2) transport via diffusion (extracellular to periplasm) (MG2tex)
   magnesium(2+) [extracellular space] <-> magnesium(2+) [periplasm]
   Genes: OLBINIAE_03884 or OLBINIAE_03077 or OLBINIAE_02561 or OLBINIAE_01712

163. zinc (Zn+2) transport via diffusion (extracellular to periplasm) (Zn2tex)
   zinc(2+) [extracellular space] <-> zinc(2+) [periplasm]
   Genes: OLBINIAE_03884 or OLBINIAE_03077 or OLBINIAE_02561 or OLBINIAE_01712

164. cadmium (Cd+2) transport via diffusion (extracellular to periplasm) (CD2tex)
   cadmium(2+) [extracellular space] <-> cadmium(2+) [periplasm]
   Genes: OLBINIAE_03884 or OLBINIAE_03077 or OLBINIAE_02561 or OLBINIAE_01712

165. CO2 transport via diffusion (extracellular to periplasm) (CO2tex)
   CO2 [extracellular space] <-> CO2 [periplasm]
   Genes: OLBINIAE_03884 or OLBINIAE_03077 or OLBINIAE_02561 or OLBINIAE_01712

166. L-carnitine transport via diffusion (extracellular to periplasm) (CRNtex)
   (R)-carnitine [extracellular space] <-> (R)-carnitine [periplasm]
   Genes: OLBINIAE_03884 or OLBINIAE_03077 or OLBINIAE_02561 or OLBINIAE_01712

167. cobalt (Co+2) transport via diffusion (extracellular to periplasm) (COBALT2tex)
   cobalt(2+) [extracellular space] <-> cobalt(2+) [periplasm]
   Genes: OLBINIAE_03884 or OLBINIAE_03077 or OLBINIAE_02561 or OLBINIAE_01712

168. deoxyinosine transport via diffusion (extracellular to periplasm) (DINStex)
   2'-deoxyinosine [extracellular space] <-> 2'-deoxyinosine [periplasm]
   Genes: OLBINIAE_03884 or OLBINIAE_03077 or OLBINIAE_02561 or OLBINIAE_01712

169. dIMP transport via diffusion (extracellular to periplasm) (DIMPtex)
   2'-deoxyinosine 5'-phosphate(2-) [extracellular space] <-> 2'-deoxyinosine 5'-phosphate(2-) [periplasm]
   Genes: OLBINIAE_03884 or OLBINIAE_03077 or OLBINIAE_02561 or OLBINIAE_01712

170. Dimethyl sulfide transport via diffusion (extracellular to periplasm) (DMStex)
   dimethyl sulfide [extracellular space] <-> dimethyl sulfide [periplasm]
   Genes: OLBINIAE_03884 or OLBINIAE_03077 or OLBINIAE_02561 or OLBINIAE_01712

171. cytosine transport via diffusion (extracellular to periplasm) (CSNtex)
   cytosine [extracellular space] <-> cytosine [periplasm]
   Genes: OLBINIAE_03884 or OLBINIAE_03077 or OLBINIAE_02561 or OLBINIAE_01712

172. Cyanate transport via diffusion (extracellular to periplasm) (CYNTtex)
   cyanate [extracellular space] <-> cyanate [periplasm]
   Genes: OLBINIAE_01712 or OLBINIAE_03884 or OLBINIAE_03077 or OLBINIAE_02561

173. mercury (Hg+2) transport via diffusion (extracellular to periplasm) (HG2tex)
   mercury(2+) [extracellular space] <-> mercury(2+) [periplasm]
   Genes: OLBINIAE_03884 or OLBINIAE_03077 or OLBINIAE_02561 or OLBINIAE_01712

174. xanthosine transport via diffusion (extracellular to periplasm) (XTSNtex)
   xanthosine [extracellular space] <-> xanthosine [periplasm]
   Genes: OLBINIAE_03884 or OLBINIAE_03077 or OLBINIAE_02561 or OLBINIAE_01712

175. L-cysteine transport via diffusion (extracellular to periplasm) (CYStex)
   L-cysteine zwitterion [extracellular space] <-> L-cysteine zwitterion [periplasm]
   Genes: OLBINIAE_03884 or OLBINIAE_03077 or OLBINIAE_02561 or OLBINIAE_01712

176. cytidine transport via diffusion (extracellular to periplasm) (CYTDtex)
   cytidine [extracellular space] <-> cytidine [periplasm]
   Genes: OLBINIAE_03884 or OLBINIAE_03077 or OLBINIAE_02561 or OLBINIAE_01712

177. Dihydroxyacetone transport via diffusion (extracellular to periplasm) (DHAtex)
   dihydroxyacetone [extracellular space] <-> dihydroxyacetone [periplasm]
   Genes: OLBINIAE_03884 or OLBINIAE_03077 or OLBINIAE_02561 or OLBINIAE_01712

178. ethanol transport via diffusion (extracellular to periplasm) (ETOHtex)
   ethanol [extracellular space] <-> ethanol [periplasm]
   Genes: OLBINIAE_03884 or OLBINIAE_03077 or OLBINIAE_02561 or OLBINIAE_01712

179. Decanoate transport via diffusion (extracellular to periplasm) (DCAtex)
   decanoate [extracellular space] <-> decanoate [periplasm]
   Genes: OLBINIAE_03884 or OLBINIAE_03077 or OLBINIAE_02561 or OLBINIAE_01712

180. acetoacetate transport via diffusion (extracellular to periplasm) (ACACtex)
   acetoacetate [extracellular space] <-> acetoacetate [periplasm]
   Genes: OLBINIAE_03884 or OLBINIAE_03077 or OLBINIAE_02561 or OLBINIAE_01712

181. deoxyguanosine transport via diffusion (extracellular to periplasm) (DGSNtex)
   2'-deoxyguanosine [extracellular space] <-> 2'-deoxyguanosine [periplasm]
   Genes: OLBINIAE_03884 or OLBINIAE_03077 or OLBINIAE_02561 or OLBINIAE_01712

182. h2s transport via diffusion (extracellular to periplasm) (H2Stex)
   hydrogen sulfide [extracellular space] <-> hydrogen sulfide [periplasm]
   Genes: OLBINIAE_02561 or OLBINIAE_01712 or OLBINIAE_03884 or OLBINIAE_03077

183. tyramine transport via diffusion (extracellular to periplasm) (TYMtex)
   tyraminium [extracellular space] <-> tyraminium [periplasm]
   Genes: OLBINIAE_03884 or OLBINIAE_03077 or OLBINIAE_02561 or OLBINIAE_01712

184. CMP transport via diffusion (extracellular to periplasm) (CMPtex)
   cytidine 5'-monophosphate(2-) [extracellular space] <-> cytidine 5'-monophosphate(2-) [periplasm]
   Genes: OLBINIAE_03884 or OLBINIAE_03077 or OLBINIAE_02561 or OLBINIAE_01712

185. dUMP transport via diffusion (extracellular to periplasm) (DUMPtex)
   dUMP(2-) [extracellular space] <-> dUMP(2-) [periplasm]
   Genes: OLBINIAE_03884 or OLBINIAE_03077 or OLBINIAE_02561 or OLBINIAE_01712

186. XMP transport via diffusion (extracellular to periplasm) (XMPtex)
   5'-xanthylate(2-) [extracellular space] <-> 5'-xanthylate(2-) [periplasm]
   Genes: OLBINIAE_03884 or OLBINIAE_03077 or OLBINIAE_02561 or OLBINIAE_01712

187. formaldehyde transport via diffusion (extracellular to periplasm) (FALDtex)
   formaldehyde [extracellular space] <-> formaldehyde [periplasm]
   Genes: OLBINIAE_03884 or OLBINIAE_03077 or OLBINIAE_02561 or OLBINIAE_01712

188. copper (Cu+2) transport via diffusion (extracellular to periplasm) (CU2tex)
   copper(2+) [extracellular space] <-> copper(2+) [periplasm]
   Genes: OLBINIAE_02561 or OLBINIAE_01712 or OLBINIAE_03884 or OLBINIAE_03077

189. chloride (Cl-1) transport via diffusion (extracellular to periplasm) (CLtex)
   chloride [extracellular space] <-> chloride [periplasm]
   Genes: OLBINIAE_03884 or OLBINIAE_03077 or OLBINIAE_02561 or OLBINIAE_01712

190. D-cysteine transport via diffusion (extracellular to periplasm) (CYSDtex)
   D-cysteine zwitterion [extracellular space] <-> D-cysteine zwitterion [periplasm]
   Genes: OLBINIAE_03884 or OLBINIAE_03077 or OLBINIAE_02561 or OLBINIAE_01712

191. GMP transport via diffusion (extracellular to periplasm) (GMPtex)
   guanosine 5'-monophosphate(2-) [extracellular space] <-> guanosine 5'-monophosphate(2-) [periplasm]
   Genes: OLBINIAE_01712 or OLBINIAE_03884 or OLBINIAE_03077 or OLBINIAE_02561

192. IMP transport via diffusion (extracellular to periplasm) (IMPtex)
   IMP(2-) [extracellular space] <-> IMP(2-) [periplasm]
   Genes: OLBINIAE_03884 or OLBINIAE_03077 or OLBINIAE_02561 or OLBINIAE_01712

193. glycero-3-phospho-1-inositol transport via diffusion (extracellular to periplasm) (G3PItex)
   1-(sn-glycero-3-O-phosphonato)-1D-myo-inositol [extracellular space] <-> 1-(sn-glycero-3-O-phosphonato)-1D-myo-inositol [periplasm]
   Genes: OLBINIAE_03884 or OLBINIAE_03077 or OLBINIAE_02561 or OLBINIAE_01712

194. glycerophoglycerol transport via diffusion (extracellular to periplasm) (G3PGtex)
   sn-glycero-3-phosphoglycerol(1-) [extracellular space] <-> sn-glycero-3-phosphoglycerol(1-) [periplasm]
   Genes: OLBINIAE_03884 or OLBINIAE_03077 or OLBINIAE_02561 or OLBINIAE_01712

195. glycero-3-phosphoethanolamine transport via diffusion (extracellular to periplasm) (G3PEtex)
   glycerophosphatidylethanolamine [extracellular space] <-> glycerophosphatidylethanolamine [periplasm]
   Genes: OLBINIAE_03077 or OLBINIAE_02561 or OLBINIAE_01712 or OLBINIAE_03884

196. glycero-3-phosphocholine transport via diffusion (extracellular to periplasm) (G3PCtex)
   choline alfoscerate [extracellular space] <-> choline alfoscerate [periplasm]
   Genes: OLBINIAE_03884 or OLBINIAE_03077 or OLBINIAE_02561 or OLBINIAE_01712

197. UMP transport via diffusion (extracellular to periplasm) (UMPtex)
   uridine 5'-monophosphate(2-) [extracellular space] <-> uridine 5'-monophosphate(2-) [periplasm]
   Genes: OLBINIAE_03077 or OLBINIAE_02561 or OLBINIAE_01712 or OLBINIAE_03884

198. D-glucose 1-phosphate transport via diffusion (G1Ptex)
   D-glucopyranose 1-phosphate(2-) [extracellular space] <-> D-glucopyranose 1-phosphate(2-) [periplasm]
   Genes: OLBINIAE_03884 or OLBINIAE_03077 or OLBINIAE_02561 or OLBINIAE_01712

199. shikimate transport via diffusion (extracellular to periplasm) (SKMtex)
   shikimate [extracellular space] <-> shikimate [periplasm]
   Genes: OLBINIAE_03884 or OLBINIAE_03077 or OLBINIAE_02561 or OLBINIAE_01712

200. Manganese (Mn+2) transport via diffusion (extracellular to periplasm) (MNtex)
   manganese(2+) [extracellular space] <-> manganese(2+) [periplasm]
   Genes: OLBINIAE_03884 or OLBINIAE_03077 or OLBINIAE_02561 or OLBINIAE_01712

201. D-galactose 1-phosphate transport via diffusion (extracellular to periplasm) (GAL1Ptex)
   alpha-D-galactose 1-phosphate(2-) [extracellular space] <-> alpha-D-galactose 1-phosphate(2-) [periplasm]
   Genes: OLBINIAE_03884 or OLBINIAE_03077 or OLBINIAE_02561 or OLBINIAE_01712

202. superoxide anion transport via diffusion (extracellular to periplasm) (O2Stex)
   superoxide [extracellular space] <-> superoxide [periplasm]
   Genes: OLBINIAE_02561 or OLBINIAE_01712 or OLBINIAE_03884 or OLBINIAE_03077

203. L-homoserine transport via diffusion (extracellular to periplasm) (HOMtex)
   L-homoserine [extracellular space] <-> L-homoserine [periplasm]
   Genes: OLBINIAE_03884 or OLBINIAE_03077 or OLBINIAE_02561 or OLBINIAE_01712

204. SO2 transport via diffusion (extracellular to periplasm) (SO2tex)
   sulfur dioxide [extracellular space] <-> sulfur dioxide [periplasm]
   Genes: OLBINIAE_03884 or OLBINIAE_03077 or OLBINIAE_02561 or OLBINIAE_01712

205. dAMP transport via diffusion (extracellular to periplasm) (DAMPtex)
   2'-deoxyadenosine 5'-monophosphate(2-) [extracellular space] <-> 2'-deoxyadenosine 5'-monophosphate(2-) [periplasm]
   Genes: OLBINIAE_03884 or OLBINIAE_03077 or OLBINIAE_02561 or OLBINIAE_01712

206. dCMP transport via diffusion (extracellular to periplasm) (DCMPtex)
   2'-deoxycytosine 5'-monophosphate(2-) [extracellular space] <-> 2'-deoxycytosine 5'-monophosphate(2-) [periplasm]
   Genes: OLBINIAE_03884 or OLBINIAE_03077 or OLBINIAE_02561 or OLBINIAE_01712

207. dGMP transport via diffusion (extracellular to periplasm) (DGMPtex)
   2'-deoxyguanosine 5'-monophosphate(2-) [extracellular space] <-> 2'-deoxyguanosine 5'-monophosphate(2-) [periplasm]
   Genes: OLBINIAE_03884 or OLBINIAE_03077 or OLBINIAE_02561 or OLBINIAE_01712

208. dTMP transport via diffusion (extracellular to periplasm) (DTMPtex)
   dTMP(2-) [extracellular space] <-> dTMP(2-) [periplasm]
   Genes: OLBINIAE_03884 or OLBINIAE_03077 or OLBINIAE_02561 or OLBINIAE_01712

209. O-Acetyl-L-serine transport via diffusion (extracellular to periplasm) (ACSERtex)
   O-acetyl-L-serine [extracellular space] <-> O-acetyl-L-serine [periplasm]
   Genes: OLBINIAE_02561 or OLBINIAE_01712 or OLBINIAE_03884 or OLBINIAE_03077

210. D-alanyl-D-alanine (DalaDala) transport via diffusion (extracellular to periplasm) (ALAALAtex)
   D-alanyl-D-alanine zwitterion [extracellular space] <-> D-alanyl-D-alanine zwitterion [periplasm]
   Genes: OLBINIAE_03884 or OLBINIAE_03077 or OLBINIAE_02561 or OLBINIAE_01712

211. Malate transport via diffusion (extracellular to periplasm) (MALtex)
   (S)-malate(2-) [extracellular space] <-> (S)-malate(2-) [periplasm]
   Genes: OLBINIAE_03884 or OLBINIAE_03077 or OLBINIAE_02561 or OLBINIAE_01712

212. nitrate transport via diffusion (extracellular to periplasm) (NO3tex)
   nitrate [extracellular space] <-> nitrate [periplasm]
   Genes: OLBINIAE_02561 or OLBINIAE_03884 or OLBINIAE_03077 or OLBINIAE_01712

213. ribose transport via diffusion (extracellular to periplasm) (RIBtex)
   D-ribofuranose [extracellular space] <-> D-ribofuranose [periplasm]
   Genes: OLBINIAE_03884 or OLBINIAE_03077 or OLBINIAE_02561 or OLBINIAE_01712

214. Thiamine transport via diffusion (extracellular to periplasm) (THMtex)
   thiamine(1+) [extracellular space] <-> thiamine(1+) [periplasm]
   Genes: OLBINIAE_03884 or OLBINIAE_03077 or OLBINIAE_02561 or OLBINIAE_01712

215. L-xylulose transport via diffusion (extracellular to periplasm) (XYLUtex)
   L-xylulose [extracellular space] <-> L-xylulose [periplasm]
   Genes: OLBINIAE_03884 or OLBINIAE_03077 or OLBINIAE_02561 or OLBINIAE_01712

216. Allose transport via diffusion (extracellular to periplasm) (ALLtex)
   aldehydo-D-allose [extracellular space] <-> aldehydo-D-allose [periplasm]
   Genes: OLBINIAE_03077 or OLBINIAE_03884 or OLBINIAE_02561 or OLBINIAE_01712

217. dihydroxyphenylacetaldehyde transport via diffusion (extracellular to periplasm) (34dhpactex)
   3,4-dihydroxyphenylacetaldehyde [extracellular space] <-> 3,4-dihydroxyphenylacetaldehyde [periplasm]
   Genes: OLBINIAE_03884 or OLBINIAE_03077 or OLBINIAE_02561 or OLBINIAE_01712

218. L-proline transport via diffusion (extracellular to periplasm) (PROtex)
   L-proline [extracellular space] <-> L-proline [periplasm]
   Genes: OLBINIAE_02561 or OLBINIAE_01712 or OLBINIAE_03884 or OLBINIAE_03077

219. guanosine transport via diffusion (extracellular to periplasm) (GSNtex)
   guanosine [extracellular space] <-> guanosine [periplasm]
   Genes: OLBINIAE_03884 or OLBINIAE_03077 or OLBINIAE_02561 or OLBINIAE_01712

220. D-sorbitol transport via diffusion (extracellular to periplasm) (SBTtex)
   D-glucitol [extracellular space] <-> D-glucitol [periplasm]
   Genes: OLBINIAE_03884 or OLBINIAE_03077 or OLBINIAE_02561 or OLBINIAE_01712

221. formate transport via diffusion (extracellular to periplasm) (FORtex)
   formate [extracellular space] <-> formate [periplasm]
   Genes: OLBINIAE_03884 or OLBINIAE_03077 or OLBINIAE_02561 or OLBINIAE_01712

222. alpha-ketoglutarate transport via diffusion (extracellular to periplasm) (AKGtex)
   2-oxoglutarate(2-) [extracellular space] <-> 2-oxoglutarate(2-) [periplasm]
   Genes: OLBINIAE_03884 or OLBINIAE_03077 or OLBINIAE_02561 or OLBINIAE_01712

223. allantoin transport via diffusion (extracellular to periplasm) (ALLTNtex)
   1-(5-hydroxy-2-oxo-2,3-dihydroimidazol-4-yl)urea [extracellular space] <-> 1-(5-hydroxy-2-oxo-2,3-dihydroimidazol-4-yl)urea [periplasm]
   Genes: OLBINIAE_03884 or OLBINIAE_03077 or OLBINIAE_02561 or OLBINIAE_01712

224. L-asparagine transport via diffusion (extracellular to periplasm) (ASNtex)
   L-asparagine [extracellular space] <-> L-asparagine [periplasm]
   Genes: OLBINIAE_03884 or OLBINIAE_03077 or OLBINIAE_02561 or OLBINIAE_01712

225. propanal transport via diffusion (extracellular to periplasm) (PPALtex)
   propanal [extracellular space] <-> propanal [periplasm]
   Genes: OLBINIAE_03884 or OLBINIAE_03077 or OLBINIAE_02561 or OLBINIAE_01712

226. calcium (Ca+2) transport via diffusion (extracellular to periplasm) (CA2tex), EC 3.6.3.8
   calcium(2+) [extracellular space] <-> calcium(2+) [periplasm]
   Genes: OLBINIAE_03884 or OLBINIAE_03077 or OLBINIAE_02561 or OLBINIAE_01712

227. copper (Cu+1) transport via diffusion (extracellular to periplasm) (CUtex)
   copper(1+) [extracellular space] <-> copper(1+) [periplasm]
   Genes: OLBINIAE_03884 or OLBINIAE_03077 or OLBINIAE_02561 or OLBINIAE_01712

228. (R)-Propane-1,2-diol transport via diffusion (extracellular to periplasm) (12PPDRtex)
   (R)-propane-1,2-diol [extracellular space] <-> (R)-propane-1,2-diol [periplasm]
   Genes: OLBINIAE_03884 or OLBINIAE_03077 or OLBINIAE_02561 or OLBINIAE_01712

229. L-Prolinylglycine transport via diffusion (extracellular to periplasm) (PROGLYtex)
   L-prolinylglycine zwitterion [extracellular space] <-> L-prolinylglycine zwitterion [periplasm]
   Genes: OLBINIAE_03884 or OLBINIAE_03077 or OLBINIAE_02561 or OLBINIAE_01712

230. fructose 6-phosphate transport via diffusion (extracellular to periplasm) (F6Ptex)
   beta-D-fructofuranose 6-phosphate(2-) [extracellular space] <-> beta-D-fructofuranose 6-phosphate(2-) [periplasm]
   Genes: OLBINIAE_03884 or OLBINIAE_03077 or OLBINIAE_02561 or OLBINIAE_01712

231. D-glucosamine 6-phosphate transport via diffusion (extracellular to periplasm) (GAMAN6Ptex)
   alpha-D-glucosamine 6-phosphate(1-) [extracellular space] <-> alpha-D-glucosamine 6-phosphate(1-) [periplasm]
   Genes: OLBINIAE_03884 or OLBINIAE_03077 or OLBINIAE_02561 or OLBINIAE_01712

232. L-Cysteinylglycine transport via diffusion (extracellular to periplasm) (CGLYtex)
   L-cysteinylglycine zwitterion [extracellular space] <-> L-cysteinylglycine zwitterion [periplasm]
   Genes: OLBINIAE_03884 or OLBINIAE_03077 or OLBINIAE_02561 or OLBINIAE_01712

233. glutathione (ox) transport via diffusion (extracellular to periplasm) (GTHOXtex)
   glutathione disulfide(2-) [extracellular space] <-> glutathione disulfide(2-) [periplasm]
   Genes: OLBINIAE_03884 or OLBINIAE_03077 or OLBINIAE_02561 or OLBINIAE_01712

234. glutathione transport via diffusion (extracellular to periplasm) (GTHRDtex)
   glutathionate(1-) [extracellular space] <-> glutathionate(1-) [periplasm]
   Genes: OLBINIAE_03884 or OLBINIAE_03077 or OLBINIAE_02561 or OLBINIAE_01712

235. L-galactonate transport via diffusion (extracellular to periplasm) (GALCTNLtex)
   L-galactonate [extracellular space] <-> L-galactonate [periplasm]
   Genes: OLBINIAE_01712 or OLBINIAE_02561 or OLBINIAE_03077 or OLBINIAE_03884

236. D-Malate transport via diffusion (extracellular to periplasm) (MALDtex)
   (R)-malate(2-) [extracellular space] <-> (R)-malate(2-) [periplasm]
   Genes: OLBINIAE_02561 or OLBINIAE_01712 or OLBINIAE_03884 or OLBINIAE_03077

237. Orotate transport via diffusion (extracellular to periplasm) (OROTtex)
   orotate [extracellular space] <-> orotate [periplasm]
   Genes: OLBINIAE_02561 or OLBINIAE_03077 or OLBINIAE_01712 or OLBINIAE_03884

238. 5-Dehydro-D-gluconate transport via diffusion (extracellular to periplasm) (5DGLCNtex)
   5-dehydro-D-gluconate [extracellular space] <-> 5-dehydro-D-gluconate [periplasm]
   Genes: OLBINIAE_02561 or OLBINIAE_03884 or OLBINIAE_03077 or OLBINIAE_01712

239. tungstate transport via diffusion (extracellular to periplasm) (TUNGStex)
   tungstate [extracellular space] <-> tungstate [periplasm]
   Genes: OLBINIAE_03077 or OLBINIAE_01712 or OLBINIAE_02561 or OLBINIAE_03884

240. 5-Methylthio-D-ribose transport via proton diffusion (extracellular to periplasm) (5MTRtex)
   S-methyl-5-thio-D-ribofuranose [extracellular space] <-> S-methyl-5-thio-D-ribofuranose [periplasm]
   Genes: OLBINIAE_02561 or OLBINIAE_03077 or OLBINIAE_01712 or OLBINIAE_03884

241. propionate transport via diffusion (PPAtex)
   propionate [extracellular space] <-> propionate [periplasm]
   Genes: OLBINIAE_03884 or OLBINIAE_02561 or OLBINIAE_03077 or OLBINIAE_01712

242. psicoselysine transporter via diffusion (extracellular) (PSCLYStex)
   psicosyllysine(1+) [extracellular space] <-> psicosyllysine(1+) [periplasm]
   Genes: OLBINIAE_03077 or OLBINIAE_01712 or OLBINIAE_02561 or OLBINIAE_03884

243. thymine transport via diffusion (extracellular to periplasm) (THYMtex)
   thymine [extracellular space] <-> thymine [periplasm]
   Genes: OLBINIAE_03884 or OLBINIAE_02561 or OLBINIAE_01712 or OLBINIAE_03077

244. L-alanyl-D-glutamate transport via diffusion (extracellular to periplasm) (LALADGLUtex)
   L-alanyl-D-glutamate(1-) [extracellular space] <-> L-alanyl-D-glutamate(1-) [periplasm]
   Genes: OLBINIAE_01712 or OLBINIAE_02561 or OLBINIAE_03884 or OLBINIAE_03077

245. 3-hydroxypropionate transport via diffusion (extracellular to periplasm) (3HPPtex)
   3-hydroxypropionate [extracellular space] <-> 3-hydroxypropionate [periplasm]
   Genes: OLBINIAE_02561 or OLBINIAE_03077 or OLBINIAE_01712 or OLBINIAE_03884

246. Minocycline transport via diffusion (extracellular to periplasm) (MINCYCtex)
   minocycline zwitterion [extracellular space] <-> minocycline zwitterion [periplasm]
   Genes: OLBINIAE_02561 or OLBINIAE_03884 or OLBINIAE_03077 or OLBINIAE_01712

247. Doxorubicin transport via diffusion (extracellular to periplasm) (DOXRBCNtex)
   doxorubicin [extracellular space] <-> doxorubicin [periplasm]
   Genes: OLBINIAE_03077 or OLBINIAE_01712 or OLBINIAE_02561 or OLBINIAE_03884

248. selenate transport via diffusion (extracellular to periplasm) (SELtex)
   selenate [extracellular space] <-> selenate [periplasm]
   Genes: OLBINIAE_02561 or OLBINIAE_03077 or OLBINIAE_01712 or OLBINIAE_03884

249. Methanol transport via diffusion (extracellular to periplasm) (MEOHtex)
   methanol [extracellular space] <-> methanol [periplasm]
   Genes: OLBINIAE_03077 or OLBINIAE_02561 or OLBINIAE_01712 or OLBINIAE_03884

250. Tetracycline transport via diffusion (extracellular to periplasm) (TTRCYCtex)
   tetracycline zwitterion [extracellular space] <-> tetracycline zwitterion [periplasm]
   Genes: OLBINIAE_03077 or OLBINIAE_03884 or OLBINIAE_02561 or OLBINIAE_01712

251. Chloramphenicol transport via diffusion (extracellular to periplasm) (CMtex)
   chloramphenicol [extracellular space] <-> chloramphenicol [periplasm]
   Genes: OLBINIAE_01712 or OLBINIAE_03077 or OLBINIAE_02561 or OLBINIAE_03884

252. L-alanyl-L-glutamate transport via diffusion (extracellular to periplasm) (LALALGLUtex)
   L-alanyl-L-glutamate(1-) [extracellular space] <-> L-alanyl-L-glutamate(1-) [periplasm]
   Genes: OLBINIAE_02561 or OLBINIAE_03884 or OLBINIAE_03077 or OLBINIAE_01712

253. selenite transport via diffusion (extracellular to periplasm) (SLNTtex)
   selenite(2-) [extracellular space] <-> selenite(2-) [periplasm]
   Genes: OLBINIAE_02561 or OLBINIAE_03077 or OLBINIAE_01712 or OLBINIAE_03884

254. D-tartrate transport via diffusion (extracellular to periplasm) (TARTRDtex)
   D-tartrate(2-) [extracellular space] <-> D-tartrate(2-) [periplasm]
   Genes: OLBINIAE_02561 or OLBINIAE_01712 or OLBINIAE_03884 or OLBINIAE_03077

255. Biotin transport via diffusion (extracellular to periplasm) (BTNtex)
   biotinate [extracellular space] <-> biotinate [periplasm]
   Genes: OLBINIAE_01712 or OLBINIAE_02561 or OLBINIAE_03884 or OLBINIAE_03077

256. arbutin transport via diffusion (extracellular to periplasm) (ARBTtex)
   hydroquinone O-beta-D-glucopyranoside [extracellular space] -> hydroquinone O-beta-D-glucopyranoside [periplasm]
   Genes: OLBINIAE_01712 or OLBINIAE_03077 or OLBINIAE_02561 or OLBINIAE_03884

257. pyridoxal transport via diffusion (extracellular) (PYDXtex)
   pyridoxal [extracellular space] <-> pyridoxal [periplasm]
   Genes: OLBINIAE_01712 or OLBINIAE_03077 or OLBINIAE_02561 or OLBINIAE_03884

258. pyridoxine transport via diffusion (extracellular) (PYDXNtex)
   pyridoxine [extracellular space] <-> pyridoxine [periplasm]
   Genes: OLBINIAE_01712 or OLBINIAE_03077 or OLBINIAE_02561 or OLBINIAE_03884

259. D-xylonate transport via diffusion (extracellular) (DXYLONtex)
   D-xylonate [extracellular space] <-> D-xylonate [periplasm]
   Genes: OLBINIAE_02561 or OLBINIAE_03077 or OLBINIAE_01712

260. pyridoxamine transport via diffusion (extracellular) (PYDAMtex)
   pyridoxaminium(1+) [extracellular space] <-> pyridoxaminium(1+) [periplasm]
   Genes: OLBINIAE_01712 or OLBINIAE_03077 or OLBINIAE_02561 or OLBINIAE_03884

261. Pseudouridine transport via diffusion (extracellular to periplasm) (PSURItex)
   pseudouridine [extracellular space] <-> pseudouridine [periplasm]
   Genes: OLBINIAE_03077 or OLBINIAE_02561 or OLBINIAE_01712 or OLBINIAE_03884

262. chitobiose transport via diffusion (extracellular to periplasm) (CHTBStex)
   N,N'-diacetylchitobiose [extracellular space] <-> N,N'-diacetylchitobiose [periplasm]
   Genes: OLBINIAE_01712 or OLBINIAE_03077 or OLBINIAE_02561 or OLBINIAE_03884 or OLBINIAE_03430

263. D-carnitine transport via diffusion (extracellular to periplasm) (CRNDtex)
   (S)-carnitine [extracellular space] <-> (S)-carnitine [periplasm]
   Genes: OLBINIAE_02561 or OLBINIAE_01712 or OLBINIAE_03884 or OLBINIAE_03077

264. Cellobiose transport via diffusion (extracellular to periplasm) (CLBtex)
   cellobiose [extracellular space] <-> cellobiose [periplasm]
   Genes: OLBINIAE_03884 or OLBINIAE_02561 or OLBINIAE_03077 or OLBINIAE_01712

265. uric acid transport (URATEtex)
   7H-purine-2,6,8-triol [extracellular space] <-> 7H-purine-2,6,8-triol [periplasm]
   Genes: OLBINIAE_01712 or OLBINIAE_03884 or OLBINIAE_03077 or OLBINIAE_02561

266. Fluoride transport via diffusion (Ftex)
   fluoride [periplasm] <-> fluoride [extracellular space]
   Genes: OLBINIAE_03884 or OLBINIAE_03077 or OLBINIAE_01712 or OLBINIAE_02561

267. L cystine transport via diffusion extracellular to periplasm (CYSItex)
   L-cystine [extracellular space] <-> L-cystine [periplasm]
   Genes: OLBINIAE_03077 or OLBINIAE_03884 or OLBINIAE_02561 or OLBINIAE_01712

268. Quinate transport via diffusion (extracellular to periplasm) (QUIN2tex)
   (-)-quinic acid [extracellular space] <-> (-)-quinic acid [periplasm]
   Genes: OLBINIAE_01712 or OLBINIAE_02561 or OLBINIAE_03884 or OLBINIAE_03077